Path2Models BMID000000141557: Sulfur metabolism
Organism: Coraliomargarita akajimensis (strain DSM 45221 / IAM 15411 / JCM 23193 / KCTC 12865)
12 reactions and 19 genes.
The model assigns no subsystems; reactions are grouped by the KEGG pathway of their KEGG reaction, so a group may be only a fragment of its pathway. Arrows are two-way because the pipeline did not curate directions.

1. O3-acetyl-L-serine:hydrogen-sulfide 2-amino-2-carboxyethyltransferase (MNXR30965_i), EC 2.5.1.47, 2.5.1.49, 2.5.1.65, 4.2.99.8
   acetate + L-cysteine zwitterion ⇌ O-acetyl-L-serine zwitterion + hydrogen sulfide  (intracellular)
   Genes: Caka_1891 or MetaCyc_GI4D_1931_MONOMER

2. acetyl-CoA:L-serine O-acetyltransferase (MNXR4808_i), EC 2.3.1.30
   CoA + O-acetyl-L-serine zwitterion ⇌ acetyl-CoA(4-) + L-serine  (intracellular)
   Genes: Caka_1118 or MetaCyc_GI4D_1127_MONOMER

3. O4-succinyl-L-homoserine:hydrogen sulfide S-(3-amino-3-carboxypropyl)transferase (MNXR32404_i), EC 2.5.1.-, 2.5.1.48, 4.2.99.9
   O-succinyl-L-homoserinate(1-) + hydrogen sulfide ⇌ homocysteine zwitterion + succinate(2-)  (intracellular)
   Genes: Caka_1801

4. hydrogen-sulfide:NADP+ oxidoreductase (MNXR32737_i), EC 1.8.1.2, 1.8.2.2
   3 H2O + 3 NADP(+) + hydrogen sulfide ⇌ 3 H(+) + 3 NADPH + HSO(3)(-)  (intracellular)
   Genes: Caka_0349 or Caka_0623 or Caka_0624 or MetaCyc_GI4D_625_MONOMER or MetaCyc_GI4D_626_MONOMER

5. adenosine 3',5'-bisphosphate,sulfite:oxidized-thioredoxin oxidoreductase (3'-phosphoadenosine-5'-phosphosulfate -forming) (MNXR4102_i), EC 1.8.4.8
   H(+) + thioredoxin disulfide + adenosine 3',5'-bisphosphate + HSO(3)(-) ⇌ thioredoxin + 3'-phosphoadenosine-5'-phosphosulfate  (intracellular)
   Genes: Caka_0806 or MetaCyc_GI4D_625_MONOMER or MetaCyc_GI4D_813_MONOMER

6. ATP:adenylylsulfate 3'-phosphotransferase (MNXR513_i), EC 2.7.1.25
   H(+) + 3'-phosphoadenosine-5'-phosphosulfate + ADP ⇌ adenosine 5'-phosphosulfate + ATP  (intracellular)
   Genes: Caka_0840 or Caka_0241 or MetaCyc_GI4D_848_MONOMER

7. ATP:sulfate adenylyltransferase (MNXR4764_i), EC 2.7.7.4
   H(+) + ATP + sulfate ⇌ diphosphate(3-) + adenosine 5'-phosphosulfate  (intracellular)
   Genes: Caka_0838 or Caka_0839 or MetaCyc_GI4D_847_MONOMER or MetaCyc_GI4D_846_MONOMER

8. 3'-Phospho-5'-adenylyl sulfate 3'-phosphohydrolase (MNXR966_i), EC 3.1.3.7
   H2O + 3'-phosphoadenosine-5'-phosphosulfate ⇌ adenosine 5'-phosphosulfate + phosphate  (intracellular)
   Genes: Caka_0241 or Caka_0840

9. ADP:sulfate adenylyltransferase (MNXR4859_i), EC 2.7.7.5
   H(+) + sulfate + ADP ⇌ adenosine 5'-phosphosulfate + phosphate  (intracellular)
   Genes: Caka_0838 or Caka_0839

10. Adenylylsulfate sulfohydrolase (MNXR5457_i), EC 3.6.2.1
   H2O + adenosine 5'-phosphosulfate ⇌ 2 H(+) + AMP + sulfate  (intracellular)
   Genes: Caka_0838 or Caka_0839

11. Hydrogen-sulfide:ferredoxin oxidoreductase (MNXR56739_i), EC 1.8.7.1
   8 H(+) + 3 reduced ferredoxin + HSO(3)(-) ⇌ 3 oxidized ferredoxin + 3 H2O + hydrogen sulfide  (intracellular)
   Genes: Caka_0349 or Caka_0623 or Caka_0624 or MetaCyc_GI4D_625_MONOMER

12. hydrogen-sulfide:acceptor oxidoreductase (MNXR56720_i), EC 1.8.99.1
   3 H2O + hydrogen sulfide + an oxidized electron acceptor ⇌ 6 H(+) + AH2 + HSO(3)(-)  (intracellular)
   Genes: Caka_0349 or Caka_0623 or Caka_0624 or MetaCyc_GI4D_625_MONOMER

Genes: Caka_0838, Caka_0839, MetaCyc_GI4D_847_MONOMER, MetaCyc_GI4D_846_MONOMER, Caka_0840, Caka_0241, MetaCyc_GI4D_848_MONOMER, Caka_1801, Caka_1891, MetaCyc_GI4D_1931_MONOMER, Caka_1118, MetaCyc_GI4D_1127_MONOMER, Caka_0806, MetaCyc_GI4D_625_MONOMER, MetaCyc_GI4D_813_MONOMER, Caka_0349, Caka_0623, Caka_0624, MetaCyc_GI4D_626_MONOMER